Escherichia fergusonii ATCC 35469 (cgj-tang/MAMBO_MCMC_run): Exchange/demand reaction
Organism: Escherichia fergusonii ATCC 35469
9 reactions and 103 genes.
The model file names no subsystems; reactions are grouped by the subsystem or pathway that their identifiers have in BiGG, VMH, KEGG or MetaCyc, so a group may be only a fragment of its pathway.

reaction | equation | compartment | EC | gene rule | PMID
DM_atp_c_: DM atp(c) | ATP + H2O -> ADP + H+ + phosphate | cytosol | - | - | -
dreplication: DNA replication | -> DNA replication | cytosol | - | g.2499.peg.4172 and g.2499.peg.2812 and g.2499.peg.1423 and g.2499.peg.2234 and Unknown and Unknown and g.2499.peg.2226 and g.2499.peg.125 and g.2499.peg.2383 and g.2499.peg.3555 and g.2499.peg.3925 and Unknown and g.2499.peg.4137 and (g.2499.peg.1330 or g.2499.peg.2706) and g.2499.peg.1260 and g.2499.peg.394 and Unknown and g.2499.peg.3370 and g.2499.peg.3468 and Unknown and g.2499.peg.1551 and Unknown and Unknown | -
pbiosynthesis: Protein biosynthesis | -> Protein biosynthesis | cytosol | - | g.2499.peg.2797 and g.2499.peg.2337 and g.2499.peg.2378 and g.2499.peg.2631 and g.2499.peg.2989 and g.2499.peg.185 and g.2499.peg.2470 and g.2499.peg.2788 and g.2499.peg.2034 and g.2499.peg.801 and g.2499.peg.2668 and g.2499.peg.2087 and g.2499.peg.2274 and g.2499.peg.2640 and g.2499.peg.2894 and g.2499.peg.2481 and g.2499.peg.2078 and g.2499.peg.701 and g.2499.peg.2216 and g.2499.peg.2921 and g.2499.peg.2279 and g.2499.peg.3011 and g.2499.peg.923 and g.2499.peg.2239 and g.2499.peg.3887 and g.2499.peg.1808 and g.2499.peg.3311 and g.2499.peg.2893 and g.2499.peg.794 and g.2499.peg.2615 and g.2499.peg.4026 and g.2499.peg.2288 and g.2499.peg.1096 and g.2499.peg.2130 and Unknown and g.2499.peg.2916 and Unknown and g.2499.peg.3766 and g.2499.peg.461 and g.2499.peg.2017 and g.2499.peg.2828 and g.2499.peg.2204 and g.2499.peg.3817 and g.2499.peg.2122 and g.2499.peg.3879 and g.2499.peg.3132 and g.2499.peg.1915 and g.2499.peg.1671 and g.2499.peg.3792 and g.2499.peg.2906 and g.2499.peg.2485 and g.2499.peg.2115 and g.2499.peg.2533 and g.2499.peg.2084 and g.2499.peg.2404 and Unknown and g.2499.peg.70 and g.2499.peg.440 and g.2499.peg.494 and g.2499.peg.3253 and g.2499.peg.3081 and g.2499.peg.1476 and g.2499.peg.563 and g.2499.peg.2688 and g.2499.peg.2940 and g.2499.peg.3176 and g.2499.peg.2632 and (g.2499.peg.1188 or g.2499.peg.134) and g.2499.peg.2505 and Unknown and g.2499.peg.2135 and g.2499.peg.2557 and g.2499.peg.3077 and g.2499.peg.495 and g.2499.peg.2520 and g.2499.peg.2033 and g.2499.peg.215 | -
rtranscription: RNA transcription | -> RNA transcription | cytosol | - | g.2499.peg.2737 and Unknown and g.2499.peg.2924 and g.2499.peg.2567 and g.2499.peg.3754 and g.2499.peg.2406 and g.2499.peg.3269 and g.2499.peg.2762 and Unknown and g.2499.peg.2449 and g.2499.peg.2574 and g.2499.peg.3647 and g.2499.peg.4197 | -
Boundary reactions, cytosol, leaves the system: 5-deoxyribose; 5-Methylthio-D-ribose; L-homocysteine.
Boundary reactions, cytosol, both ways: 4,5-dihydroxy-2,3-pentanedione.
Boundary reactions, extracellular, leaves the system: Lead.